One subsystem of 1540.0 (lanl/friendlyNets), a genome-scale metabolic model of Metaclostridioides mangenotii: 10 reactions and 6 genes.
The model file names no subsystems; reactions are grouped by the subsystem or pathway that their identifiers have in BiGG, VMH, KEGG or MetaCyc, so a group may be only a fragment of its pathway.

1. 2,3-Dihydroxy-3-methylbutanoate hydro-lyase, EC 4.2.1.9
   2,3-Dihydroxy-isovalerate -> 3-Methyl-2-oxobutanoate + H2O  (cytosol)
   Genes: WP_257432703.1

2. CoA:apo-[acyl-carrier-protein] pantetheinephosphotransferase, EC 2.7.8.-, 2.7.8.7
   apo-ACP + CoA <-> Adenosine 3-5-bisphosphate + ACP  (cytosol)
   Genes: WP_216468279.1

3. ATP:pantothenate 4'-phosphotransferase, EC 2.7.1.33
   PAN + ATP -> ADP + H+ + 4-phosphopantothenate  (cytosol)
   Genes: WP_216467876.1

4. (R)-4'-Phosphopantothenate:L-cysteine ligase, EC 6.3.2.5
   CTP + L-Cysteine + 4-phosphopantothenate -> (R)-4'-Phosphopantothenoyl-L-cysteine + PPi + CMP + 2 H+  (cytosol)
   Genes: WP_257430961.1

5. N-[(R)-4'-Phosphopantothenoyl]-L-cysteine carboxy-lyase, EC 4.1.1.36
   H+ + (R)-4'-Phosphopantothenoyl-L-cysteine -> CO2 + Phosphopantetheine  (cytosol)
   Genes: WP_257430961.1

6. ATP:pantetheine-4'-phosphate adenylyltransferase, EC 2.7.7.3
   Phosphopantetheine + ATP -> PPi + Dephospho-CoA  (cytosol)
   Genes: WP_216466058.1

7. ATP:dephospho-CoA 3'-phosphotransferase, EC 2.7.1.24
   Dephospho-CoA + ATP -> ADP + CoA + H+  (cytosol)
   Genes: WP_216467149.1

8. (R)-4'-Phosphopantothenate:L-cysteine ligase, EC 6.3.2.5, 6.3.2.51
   ATP + L-Cysteine + 4-phosphopantothenate -> PPi + AMP + 2 H+ + (R)-4'-Phosphopantothenoyl-L-cysteine  (cytosol)
   Genes: WP_257430961.1

9. ATP:pantothenate 4'-phosphotransferase, EC 2.7.1.33
   N-Pantothenoylcysteine + ATP -> ADP + H+ + (R)-4'-Phosphopantothenoyl-L-cysteine  (cytosol)
   Genes: WP_216467876.1

10. ATP:pantothenate 4'-phosphotransferase, EC 2.7.1.33, 2.7.1.34
   Pantetheine + ATP -> ADP + H+ + Phosphopantetheine  (cytosol)
   Genes: WP_216467876.1

Genes: WP_257430961.1, WP_257432703.1, WP_216467149.1, WP_216466058.1, WP_216468279.1, WP_216467876.1

Subsystem: Pantothenate and CoA biosynthesis